Roseibacterium-elongatum (paromita98/RECONSTRUCTION-OF-GENOME-SCALE-METABOLIC-MODEL): glycogen biosynthesis III (from alpha-maltose 1-phosphate)
Organism: Roseicyclus elongatus
10 reactions and 4 genes.

reaction | equation | compartment | EC | gene rule | PMID
alpha-D-Glucose 1-phosphate 1,6-phosphomutase | Glucose-1-phosphate ⇌ D-glucose-6-phosphate | cytosol | 5.4.2.2, 2.7.5.1 | NZ_CP004372_1_2192197_2190839 | -
D-Ribose 1,5-phosphomutase | Ribose 1-phosphate ⇌ ribose-5-phosphate | cytosol | 5.4.2.2, 2.7.5.1 | NZ_CP004372_1_2192197_2190839 or NZ_CP004372_1_3513180_3512005 | -
Maltose alpha-D-glucosylmutase | Maltose ⇌ TRHL | cytosol | 5.4.99.16 | NZ_CP004372_1_2940599_2938992 | -
Maltose alpha-D-glucosylmutase | alpha-Maltose ⇌ TRHL | cytosol | 5.4.99.16 | NZ_CP004372_1_2940599_2938992 | -
Maltose alpha-D-glucosylmutase | beta-Maltose ⇌ TRHL | cytosol | 5.4.99.16 | NZ_CP004372_1_2940599_2938992 | -
alpha-D-Hexose 1-phosphate 1,6-phosphomutase | alpha-D-Hexose 1-phosphate ⇌ alpha-D-Hexose 6-phosphate | cytosol | 5.4.2.2, 2.7.5.1 | NZ_CP004372_1_2192197_2190839 | -
1,4-alpha-glucan branching enzyme (glycogen -> bglycogen) | branching glycogen → Glycogen | cytosol | 2.4.1.18 | NZ_CP004372_1_2135452_2133674 | -
1,4-alpha-glucan branching enzyme | Amylose ⇌ Glycogen | cytosol | 2.4.1.18 | NZ_CP004372_1_2135452_2133674 | -
alpha-D-glucose 1,6-phosphomutase | Glucose-1-phosphate ⇌ beta-D-Glucose 6-phosphate | cytosol | 5.4.2.2, 2.7.5.1 | NZ_CP004372_1_2192197_2190839 | -
D-Ribose 1,5-phosphomutase | Ribose 1-phosphate ⇌ alpha-D-Ribose 5-phosphate | cytosol | 5.4.2.2, 2.7.5.1 | NZ_CP004372_1_2192197_2190839 or NZ_CP004372_1_3513180_3512005 | -